# De Novo Triacylglycerol Biosynthesis TG(18:4(6Z,9Z,12Z,15Z)/16:0/22:6(4Z,7Z,10Z,13Z,16Z,19Z)) (SMP0025782, PW026657)

Organism: Homo sapiens
Category: Metabolite Pathway / Metabolic

## Summary
A triglyceride (TG, triacylglycerol, TAG, or triacylglyceride) is an ester derived from glycerol and three fatty acids. Triglycerides are the main constituents of body fat in humans and other animals, as well as vegetable fat. They are also present in the blood to enable the bidirectional transference of adipose fat and blood glucose from the liver, and are a major component of human skin oils. (Wikipedia) De novo biosynthesis of triglycerides is also known as the phosphatidic acid pathway, and it is mainly associated with the liver and adipose tissue. All membrane-localized enzymes are coloured dark green in the image. First, dihydroxyacetone phosphate (or glycerone phosphate) from glycolysis is used by the cytosolic enzyme glycerol-3-phosphate dehydrogenase [NAD(+)] to synthesize sn-glycerol 3-phosphate. Second, the mitochondrial outer membrane enzyme glycerol-3-phosphate acyltransferase esterifies an acyl-group to the sn-1 position of sn-glycerol 3-phosphate to form 1-acyl-sn-glycerol 3-phosphate (lysophosphatidic acid or LPA). The next three steps are localized to the endoplasmic reticulum membrane. The enzyme 1-acyl-sn-glycerol-3-phosphate acyltransferase converts LPA into phosphatidic acid (1,2-diacyl-sn-glycerol 3-phosphate) by esterifying an acyl-group to the sn-2 position of the glycerol backbone. Next, magnesium-dependent phosphatidate phosphatase catalyzes the conversion of phosphatidic acid into diacylglycerol. Last, the enzyme diacylglycerol O-acyltransferase synthesizes triacylglycerol from diacylglycerol and a fatty acyl-CoA.

## Reactions
1. NADH + Dihydroxyacetone phosphate + Hydrogen Ion => NAD + Glycerol 3-phosphate; catalysed by Glycerol-3-phosphate dehydrogenase [NAD(+)], cytoplasmic (GPD1)
2. Glycerol 3-phosphate + Stearidonoyl-CoA => Coenzyme A + LPA(18:4(6Z,9Z,12Z,15Z)/0:0); catalysed by Glycerol-3-phosphate acyltransferase 1, mitochondrial (GPAM)
3. Palmityl-CoA + LPA(18:4(6Z,9Z,12Z,15Z)/0:0) => Coenzyme A + PA(18:4(6Z,9Z,12Z,15Z)/16:0); catalysed by 1-acyl-sn-glycerol-3-phosphate acyltransferase alpha (AGPAT1)
4. Water + PA(18:4(6Z,9Z,12Z,15Z)/16:0) => DG(18:4(6Z,9Z,12Z,15Z)/16:0/0:0) + Phosphate; catalysed by Phosphatidate phosphatase LPIN1 (LPIN1)
5. Docosahexaenoyl-CoA + DG(18:4(6Z,9Z,12Z,15Z)/16:0/0:0) => Coenzyme A + TG(18:4(6Z,9Z,12Z,15Z)/16:0/22:6(4Z,7Z,10Z,13Z,16Z,19Z)); catalysed by Diacylglycerol O-acyltransferase 1 (DGAT1)

## Linked pathways
Glycolysis via Dihydroxyacetone phosphate

## Proteins
Glycerol-3-phosphate acyltransferase 1, mitochondrial (GPAM, Q9HCL2); Glycerol-3-phosphate dehydrogenase [NAD(+)], cytoplasmic (GPD1, P21695); 1-acyl-sn-glycerol-3-phosphate acyltransferase alpha (AGPAT1, Q99943); Diacylglycerol O-acyltransferase 1 (DGAT1, O75907); Phosphatidate phosphatase LPIN1 (LPIN1, Q14693)

## Metabolites
Coenzyme A; DG(18:4(6Z,9Z,12Z,15Z)/16:0/0:0); Dihydroxyacetone phosphate; Docosahexaenoyl-CoA; Glycerol 3-phosphate; Hydrogen Ion; LPA(18:4(6Z,9Z,12Z,15Z)/0:0); NAD; NADH; PA(18:4(6Z,9Z,12Z,15Z)/16:0); Palmityl-CoA; Phosphate; Stearidonoyl-CoA; TG(18:4(6Z,9Z,12Z,15Z)/16:0/22:6(4Z,7Z,10Z,13Z,16Z,19Z)); Water

## References
PMID 18238778, PMID 21873652, PMID 16214399, PMID 8944226, PMID 24549054, PMID 7772607, PMID 14702039, PMID 17974005